# Metabolic pathways - Natronobacterium lacisalsi (part 4 of 6)
KEGG pathway hlc01100
Organism: Natronobacterium lacisalsi (Prokaryotes > Archaea > Methanobacteriota > Natronobacterium)
Genes are placed on KEGG's reference pathway by orthology. The organism may not use every step.

GABA (gamma-Aminobutyrate) shunt (module M00027, partly present)
(3) Succinate semialdehyde <=> Succinate. Succinate semialdehyde + NAD+ + H2O <=> Succinate + NADH + H+ (R00713, EC 1.2.1.16). Catalysed by succinate-semialdehyde dehydrogenase / glutarate-semialdehyde dehydrogenase: gabD2 (CHINAEXTREME12285). Alternatively: Succinate semialdehyde + NADP+ + H2O <=> Succinate + NADPH + H+ (R00714, EC 1.2.1.16, 1.2.1.79). Catalysed by succinate-semialdehyde dehydrogenase / glutarate-semialdehyde dehydrogenase: gabD2.

Non-phosphorylative Entner-Doudoroff pathway, gluconate/galactonate => glycerate (module M00309, partly present)
(1) D-Gluconic acid <=> 2-Dehydro-3-deoxy-D-gluconate. Reaction R01538 (CHINAEXTREME08390, CHINAEXTREME10075, CHINAEXTREME10125), as in step 1 of module M00308.
(2) 2-Dehydro-3-deoxy-D-gluconate <=> D-Glyceraldehyde + Pyruvate. Reaction R08570. No gene is listed for this step.
(3) New starting compound: D-Galactonate <=> 2-Dehydro-3-deoxy-D-galactonate. D-Galactonate <=> 2-Dehydro-3-deoxy-D-galactonate + H2O (R03033, EC 4.2.1.140). Catalysed by gluconate/galactonate dehydratase: CHINAEXTREME08390, CHINAEXTREME10075, CHINAEXTREME10125.
(4) 2-Dehydro-3-deoxy-D-galactonate <=> D-Glyceraldehyde + Pyruvate. Reaction R10616. No gene is listed for this step.
(5) D-Glyceraldehyde <=> D-Glycerate. D-Glyceraldehyde + H2O + Oxidized ferredoxin <=> D-Glycerate + H+ + Reduced ferredoxin (R08571, EC 1.2.7.5). Catalysed by aldehyde:ferredoxin oxidoreductase: CHINAEXTREME00105, CHINAEXTREME01560, CHINAEXTREME11955, CHINAEXTREME13355, CHINAEXTREME15035.

Pentose phosphate pathway, oxidative phase, glucose-6P => ribulose-5P (module M00006, partly present)
(1) beta-D-Glucose 6-phosphate <=> D-Glucono-1,5-lactone 6-phosphate. beta-D-Glucose 6-phosphate + NAD+ <=> D-Glucono-1,5-lactone 6-phosphate + NADH + H+ (R10907, EC 1.1.1.388). Catalysed by NAD+ dependent glucose-6-phosphate dehydrogenase: CHINAEXTREME02945.
(2) D-Glucono-1,5-lactone 6-phosphate <=> 6-Phospho-D-gluconate. Reaction R02035. No gene is listed for this step.
(3) 6-Phospho-D-gluconate <=> D-Ribulose 5-phosphate. 6-Phospho-D-gluconate + NADP+ <=> D-Ribulose 5-phosphate + CO2 + NADPH + H+ (R01528, EC 1.1.1.44). Catalysed by 6-phosphogluconate dehydrogenase: CHINAEXTREME06420. Alternatively: 6-Phospho-D-gluconate + NAD+ <=> D-Ribulose 5-phosphate + CO2 + NADH + H+ (R10221, EC 1.1.1.343). Catalysed by 6-phosphogluconate dehydrogenase: CHINAEXTREME06420.

Heme biosynthesis, archaea, siroheme => heme (module M00847, partly present)
(1) Siroheme <=> 12,18-Didecarboxysiroheme. Siroheme <=> 12,18-Didecarboxysiroheme + 2 CO2 (R12000, EC 4.1.1.111). Catalysed by siroheme decarboxylase: CHINAEXTREME02215, CHINAEXTREME08135.
(2) 12,18-Didecarboxysiroheme <=> Fe-coproporphyrin III. Reaction R12001. No gene is listed for this step.
(3) Fe-coproporphyrin III <=> Heme. Fe-coproporphyrin III + 2 S-Adenosyl-L-methionine <=> Heme + 2 CO2 + 2 5'-Deoxyadenosine + 2 L-Methionine (R12002, EC 1.3.98.6). Catalysed by AdoMet-dependent heme synthase: CHINAEXTREME07945, CHINAEXTREME19515. Alternatively: Reaction R11522 (CHINAEXTREME07140), as in step 9 of module M00926.

Betaine degradation, bacteria, betaine => pyruvate (module M00975, partly present)
(1) Betaine <=> N,N-Dimethylglycine. Reaction R13016. No gene is listed for this step.
(2) N,N-Dimethylglycine <=> Sarcosine. Reaction R01564 or R01565 or R13028. No gene is listed for this step.
(3) Sarcosine <=> Glycine. Sarcosine + H2O + Oxygen <=> Glycine + Formaldehyde + Hydrogen peroxide (R00610, EC 1.5.3.1). Catalysed by sarcosine oxidase: CHINAEXTREME06345.
(4) Glycine <=> L-Serine. Reaction R00945 (CHINAEXTREME16220), as in step 1 of module M00140.
(5) L-Serine <=> Pyruvate. L-Serine <=> Pyruvate + Ammonia (R00220, EC 4.3.1.19). Catalysed by threonine dehydratase: CHINAEXTREME04480, CHINAEXTREME07520.

UDP-GalNAc biosynthesis, Fru-6P => UDP-GalNAc (module M01002, partly present)
(1) D-Fructose 6-phosphate <=> D-Glucosamine 6-phosphate. Reaction R00768 (CHINAEXTREME04835, CHINAEXTREME10565, CHINAEXTREME14110, CHINAEXTREME16430), as in step 1 of module M00909.
(2) D-Glucosamine 6-phosphate <=> D-Galactosamine 6-phosphate. Reaction R12220. No gene is listed for this step.
(3) D-Galactosamine 6-phosphate <=> alpha-D-Galactosamine 1-phosphate. Reaction R12221. No gene is listed for this step.
(4) alpha-D-Galactosamine 1-phosphate <=> N-Acetyl-alpha-D-galactosamine 1-phosphate. Acetyl-CoA + alpha-D-Galactosamine 1-phosphate <=> CoA + N-Acetyl-alpha-D-galactosamine 1-phosphate (R12242, EC 2.3.1.276). Catalysed by UDP-N-acetylglucosamine diphosphorylase / glucose-1-phosphate thymidylyltransferase / UDP-N-acetylgalactosamine diphosphorylase / glucosamine-1-phosphate N-acetyltransferase / galactosamine-1-phosphate N-acetyltransferase: CHINAEXTREME04935, CHINAEXTREME16435.
(5) N-Acetyl-alpha-D-galactosamine 1-phosphate <=> UDP-N-acetyl-D-galactosamine. UTP + N-Acetyl-alpha-D-galactosamine 1-phosphate <=> Diphosphate + UDP-N-acetyl-D-galactosamine (R10183, EC 2.7.7.83). Catalysed by UDP-N-acetylglucosamine diphosphorylase / glucose-1-phosphate thymidylyltransferase / UDP-N-acetylgalactosamine diphosphorylase / glucosamine-1-phosphate N-acetyltransferase / galactosamine-1-phosphate N-acetyltransferase: CHINAEXTREME04935, CHINAEXTREME16435.

Serine biosynthesis, glycerate-3P => serine (module M00020, partly present)
(1) 3-Phospho-D-glycerate <=> 3-Phosphonooxypyruvate. 3-Phospho-D-glycerate + NAD+ <=> 3-Phosphonooxypyruvate + NADH + H+ (R01513, EC 1.1.1.95). Catalysed by D-3-phosphoglycerate dehydrogenase / 2-oxoglutarate reductase: CHINAEXTREME05515, CHINAEXTREME08365, CHINAEXTREME16290.
(2) 3-Phosphonooxypyruvate <=> O-Phospho-L-serine. Reaction R04173. No gene is listed for this step.
(3) O-Phospho-L-serine <=> L-Serine. O-Phospho-L-serine + H2O <=> L-Serine + Orthophosphate (R00582, EC 3.1.3.3). Catalysed by phosphoserine phosphatase: CHINAEXTREME05535.

Methionine degradation (module M00035, partly present)
(1) L-Methionine <=> S-Adenosyl-L-methionine. Orthophosphate + Diphosphate + S-Adenosyl-L-methionine <=> ATP + L-Methionine + H2O (R00177, EC 2.5.1.6). Catalysed by S-adenosylmethionine synthetase: CHINAEXTREME15525.
(2) S-Adenosyl-L-methionine <=> S-Adenosyl-L-homocysteine. Reaction R04858. No gene is listed for this step.
(3) S-Adenosyl-L-homocysteine <=> L-Homocysteine. S-Adenosyl-L-homocysteine + H2O <=> Adenosine + L-Homocysteine (R00192, EC 3.13.2.1). Catalysed by adenosylhomocysteinase: CHINAEXTREME05180.
(4) L-Serine + L-Homocysteine <=> L-Cystathionine. Reaction R01290. No gene is listed for this step.

Polyamine biosynthesis, arginine => agmatine => putrescine => spermidine (module M00133, partly present)
(1) L-Arginine <=> Agmatine. L-Arginine <=> Agmatine + CO2 (R00566, EC 4.1.1.19). Catalysed by arginine decarboxylase: CHINAEXTREME06510.
(2) Agmatine <=> Putrescine. Agmatine + H2O <=> Putrescine + Urea (R01157, EC 3.5.3.11). Catalysed by agmatinase: CHINAEXTREME08285, CHINAEXTREME10270.
(3) New starting compound: S-Adenosyl-L-methionine <=> S-Adenosylmethioninamine. Reaction R00178. No gene is listed for this step.
(4) S-Adenosylmethioninamine + Putrescine <=> Spermidine. Reaction R01920. No gene is listed for this step.

Lipoic acid biosynthesis, plants and bacteria, octanoyl-ACP => dihydrolipoyl-E2/H (module M00881, partly present)
(1) Octanoyl-[acp] <=> [Lipoyl-carrier protein E2]-N6-octanoyl-L-lysine. Reaction R12427. No gene is listed for this step.
(2) [Lipoyl-carrier protein E2]-N6-octanoyl-L-lysine <=> Enzyme N6-(dihydrolipoyl)lysine. [Lipoyl-carrier protein E2]-N6-octanoyl-L-lysine + [Fe-S] cluster scaffold protein carrying a [4Fe-4S]2+ cluster + 2 S-Adenosyl-L-methionine + 2 Reduced [2Fe-2S] ferredoxin + 8 H+ <=> Enzyme N6-(dihydrolipoyl)lysine + [Fe-S] cluster scaffold protein + 2 Hydrogen sulfide + 4 Fe2+ + 2 L-Methionine + 2 5'-Deoxyadenosine + 2 Oxidized [2Fe-2S] ferredoxin (R12423, EC 2.8.1.8). Catalysed by lipoyl synthase: CHINAEXTREME05930.
(3) From the substrate of step 1: Octanoyl-[acp] <=> [Glycine cleavage system H]-N6-octanoyl-L-lysine. Reaction R12428. No gene is listed for this step.
(4) [Glycine cleavage system H]-N6-octanoyl-L-lysine <=> Dihydrolipoylprotein. [Glycine cleavage system H]-N6-octanoyl-L-lysine + [Fe-S] cluster scaffold protein carrying a [4Fe-4S]2+ cluster + 2 S-Adenosyl-L-methionine + 2 Reduced [2Fe-2S] ferredoxin + 8 H+ <=> Dihydrolipoylprotein + [Fe-S] cluster scaffold protein + 2 Hydrogen sulfide + 4 Fe2+ + 2 L-Methionine + 2 5'-Deoxyadenosine + 2 Oxidized [2Fe-2S] ferredoxin (R12424, EC 2.8.1.8). Catalysed by lipoyl synthase: CHINAEXTREME05930.

UDP-GalNAcA biosynthesis, UDP-GlcNAc => UDP-GalNAcA (module M01036, partly present)
(1) UDP-N-acetyl-alpha-D-glucosamine <=> UDP-N-acetyl-2-amino-2-deoxy-D-glucuronate. UDP-N-acetyl-alpha-D-glucosamine + 2 NAD+ + H2O <=> UDP-N-acetyl-2-amino-2-deoxy-D-glucuronate + 2 NADH + 2 H+ (R00421, EC 1.1.1.136). Catalysed by UDP-N-acetyl-D-glucosamine/UDP-N-acetyl-D-galactosamine dehydrogenase: CHINAEXTREME04845.
(2) UDP-N-acetyl-2-amino-2-deoxy-D-glucuronate <=> UDP-N-acetyl-D-galactosaminuronic acid. Reaction R08706. No gene is listed for this step.
(3) From the substrate of step 1: UDP-N-acetyl-alpha-D-glucosamine <=> UDP-N-acetyl-D-galactosamine. Reaction R00418. No gene is listed for this step.
(4) UDP-N-acetyl-D-galactosamine <=> UDP-N-acetyl-D-galactosaminuronic acid. UDP-N-acetyl-D-galactosamine + 2 NAD+ + H2O <=> UDP-N-acetyl-D-galactosaminuronic acid + 2 NADH + 2 H+ (R06894, EC 1.1.1.-). Catalysed by UDP-N-acetyl-D-glucosamine/UDP-N-acetyl-D-galactosamine dehydrogenase: CHINAEXTREME04845.

Zeaxanthin biosynthesis, lycopene => beta-carotene => zeaxanthin (module M01045, partly present)
(1) Lycopene <=> gamma-Carotene (R05341, EC 5.5.1.19). Catalysed by lycopene beta-cyclase: CHINAEXTREME13550.
(2) gamma-Carotene <=> beta-Carotene (R03824, EC 5.5.1.19). Catalysed by lycopene beta-cyclase: CHINAEXTREME13550.
(3) beta-Carotene => beta-Cryptoxanthin. Reaction R07558. No gene is listed for this step.
(4) beta-Cryptoxanthin => Zeaxanthin. Reaction R07559. No gene is listed for this step.

Further reactions
Acetoacetyl-[acp] <=> (3R)-3-Hydroxybutanoyl-[acyl-carrier protein]. (3R)-3-Hydroxybutanoyl-[acyl-carrier protein] + NADP+ <=> Acetoacetyl-[acp] + NADPH + H+ (R04533, EC 1.1.1.100). Catalysed by 3-oxoacyl-[acyl-carrier protein] reductase: CHINAEXTREME08410, CHINAEXTREME08705, CHINAEXTREME12245, CHINAEXTREME12590, CHINAEXTREME19555.
3-Oxohexanoyl-[acp] <=> (3R)-3-Hydroxyhexanoyl-[acyl-carrier protein]. (3R)-3-Hydroxyhexanoyl-[acyl-carrier protein] + NADP+ <=> 3-Oxohexanoyl-[acp] + NADPH + H+ (R04953, EC 1.1.1.100). Catalysed by 3-oxoacyl-[acyl-carrier protein] reductase: CHINAEXTREME08410, CHINAEXTREME08705, CHINAEXTREME12245, CHINAEXTREME12590, CHINAEXTREME19555.
3-Oxooctanoyl-[acp] <=> (3R)-3-Hydroxyoctanoyl-[acyl-carrier protein]. (3R)-3-Hydroxyoctanoyl-[acyl-carrier protein] + NADP+ <=> 3-Oxooctanoyl-[acp] + NADPH + H+ (R04536, EC 1.1.1.100). Catalysed by 3-oxoacyl-[acyl-carrier protein] reductase: CHINAEXTREME08410, CHINAEXTREME08705, CHINAEXTREME12245, CHINAEXTREME12590, CHINAEXTREME19555.
3-Oxodecanoyl-[acp] <=> (3R)-3-Hydroxydecanoyl-[acyl-carrier protein]. (3R)-3-Hydroxydecanoyl-[acyl-carrier protein] + NADP+ <=> 3-Oxodecanoyl-[acp] + NADPH (R04534, EC 1.1.1.100). Catalysed by 3-oxoacyl-[acyl-carrier protein] reductase: CHINAEXTREME08410, CHINAEXTREME08705, CHINAEXTREME12245, CHINAEXTREME12590, CHINAEXTREME19555.
3-Oxododecanoyl-[acp] <=> (3R)-3-Hydroxydodecanoyl-[acyl-carrier protein]. (3R)-3-Hydroxydodecanoyl-[acyl-carrier protein] + NADP+ <=> 3-Oxododecanoyl-[acp] + NADPH + H+ (R04964, EC 1.1.1.100). Catalysed by 3-oxoacyl-[acyl-carrier protein] reductase: CHINAEXTREME08410, CHINAEXTREME08705, CHINAEXTREME12245, CHINAEXTREME12590, CHINAEXTREME19555.
3-Oxotetradecanoyl-[acp] <=> (3R)-3-Hydroxytetradecanoyl-[acyl-carrier protein]. (3R)-3-Hydroxytetradecanoyl-[acyl-carrier protein] + NADP+ <=> 3-Oxotetradecanoyl-[acp] + NADPH + H+ (R04566, EC 1.1.1.100). Catalysed by 3-oxoacyl-[acyl-carrier protein] reductase: CHINAEXTREME08410, CHINAEXTREME08705, CHINAEXTREME12245, CHINAEXTREME12590, CHINAEXTREME19555.
3-Oxohexadecanoyl-[acp] <=> (3R)-3-Hydroxypalmitoyl-[acyl-carrier protein]. (3R)-3-Hydroxypalmitoyl-[acyl-carrier protein] + NADP+ <=> 3-Oxohexadecanoyl-[acp] + NADPH + H+ (R04543, EC 1.1.1.100). Catalysed by 3-oxoacyl-[acyl-carrier protein] reductase: CHINAEXTREME08410, CHINAEXTREME08705, CHINAEXTREME12245, CHINAEXTREME12590, CHINAEXTREME19555.
Acetyl-CoA <=> Malonyl-CoA. ATP + Acetyl-CoA + HCO3- <=> ADP + Orthophosphate + Malonyl-CoA (R00742, EC 6.4.1.2). Catalysed by acetyl-CoA/propionyl-CoA/long-chain acyl-CoA carboxylase, biotin carboxylase, biotin carboxyl carrier protein: CHINAEXTREME19510; acetyl-CoA/propionyl-CoA carboxylase carboxyl transferase subunit: CHINAEXTREME19460; acetyl-CoA/propionyl-CoA carboxylase, PccX subunit: CHINAEXTREME19465.
trans,trans-Farnesyl diphosphate <=> Presqualene diphosphate. 2 trans,trans-Farnesyl diphosphate <=> Diphosphate + Presqualene diphosphate (R00702, EC 2.5.1.21). Catalysed by farnesyl-diphosphate farnesyltransferase: CHINAEXTREME19195.
Presqualene diphosphate <=> Squalene. Presqualene diphosphate + NADPH + H+ <=> Diphosphate + Squalene + NADP+ (R02872, EC 2.5.1.21). Catalysed by farnesyl-diphosphate farnesyltransferase: CHINAEXTREME19195.
3-Oxo-OPC8-CoA <=> OPC6-CoA. OPC6-CoA + Acetyl-CoA <=> CoA + 3-Oxo-OPC8-CoA (R07891, EC 2.3.1.16). Catalysed by acetyl-CoA acyltransferase: CHINAEXTREME02480, CHINAEXTREME02635.
3-Oxo-OPC6-CoA <=> OPC4-CoA. OPC4-CoA + Acetyl-CoA <=> CoA + 3-Oxo-OPC6-CoA (R07895, EC 2.3.1.16). Catalysed by acetyl-CoA acyltransferase: CHINAEXTREME02480, CHINAEXTREME02635.
3-Oxo-OPC4-CoA <=> (+)-7-Isojasmonic acid CoA. (+)-7-Isojasmonic acid CoA + Acetyl-CoA <=> CoA + 3-Oxo-OPC4-CoA (R07899, EC 2.3.1.16). Catalysed by acetyl-CoA acyltransferase: CHINAEXTREME02480, CHINAEXTREME02635.
Acetoacetyl-CoA <=> (R)-3-Hydroxybutanoyl-CoA. (R)-3-Hydroxybutanoyl-CoA + NADP+ <=> Acetoacetyl-CoA + NADPH + H+ (R01977, EC 1.1.1.36). Catalysed by acetoacetyl-CoA reductase: CHINAEXTREME11740.
(R)-3-Hydroxybutanoyl-CoA <=> Crotonoyl-CoA. (R)-3-Hydroxybutanoyl-CoA <=> Crotonoyl-CoA + H2O (R03027, EC 4.2.1.55). Catalysed by 3-hydroxybutyryl-CoA dehydratase: CHINAEXTREME12565, CHINAEXTREME18540.
(2S)-Ethylmalonyl-CoA <=> (2R)-Ethylmalonyl-CoA (R09979, EC 5.1.99.1). Catalysed by methylmalonyl-CoA/ethylmalonyl-CoA epimerase: CHINAEXTREME02570, CHINAEXTREME13325.
D-Erythrose 4-phosphate + Glycerone phosphate <=> Sedoheptulose 1,7-bisphosphate. Sedoheptulose 1,7-bisphosphate <=> Glycerone phosphate + D-Erythrose 4-phosphate (R01829, EC 4.1.2.13). Catalysed by fructose-bisphosphate aldolase, class I: CHINAEXTREME19225.
D-Ribose 5-phosphate <=> D-Ribulose 5-phosphate (R01056, EC 5.3.1.6). Catalysed by ribose 5-phosphate isomerase A: CHINAEXTREME04705.
7,8-Dihydroneopterin 3'-triphosphate <=> 7,8-Dihydroneopterin. 7,8-Dihydroneopterin 3'-triphosphate + 3 H2O <=> 7,8-Dihydroneopterin + 3 Orthophosphate (R04620, EC 3.1.3.1). Catalysed by alkaline phosphatase D: CHINAEXTREME07445.
7,8-Dihydroneopterin <=> 6-(Hydroxymethyl)-7,8-dihydropterin. 7,8-Dihydroneopterin <=> Glycolaldehyde + 6-(Hydroxymethyl)-7,8-dihydropterin (R03504, EC 4.1.2.25). Catalysed by dihydroneopterin aldolase: CHINAEXTREME02940.
6-(Hydroxymethyl)-7,8-dihydropterin <=> 6-Hydroxymethyl-7,8-dihydropterin diphosphate. ATP + 6-(Hydroxymethyl)-7,8-dihydropterin <=> AMP + 6-Hydroxymethyl-7,8-dihydropterin diphosphate (R03503, EC 2.7.6.3). Catalysed by 2-amino-4-hydroxy-6-hydroxymethyldihydropteridine diphosphokinase: CHINAEXTREME14880.
6-(Hydroxymethyl)-7,8-dihydropterin <=> Dihydropteroate. 6-(Hydroxymethyl)-7,8-dihydropterin + 4-Aminobenzoate <=> Dihydropteroate + H2O (R03066, EC 2.5.1.15). Catalysed by dihydropteroate synthase: CHINAEXTREME00425; dihydrofolate synthase / dihydropteroate synthase: CHINAEXTREME18200.
6-Hydroxymethyl-7,8-dihydropterin diphosphate <=> Dihydropteroate. 6-Hydroxymethyl-7,8-dihydropterin diphosphate + 4-Aminobenzoate <=> Diphosphate + Dihydropteroate (R03067, EC 2.5.1.15). Catalysed by dihydropteroate synthase: CHINAEXTREME00425; dihydrofolate synthase / dihydropteroate synthase: CHINAEXTREME18200.
Dihydropteroate <=> Dihydrofolate. ATP + Dihydropteroate + L-Glutamate <=> ADP + Orthophosphate + Dihydrofolate (R02237, EC 6.3.2.12). Catalysed by dihydrofolate synthase / dihydropteroate synthase: CHINAEXTREME18200.
Dihydrofolate <=> Tetrahydrofolate. Tetrahydrofolate + NAD+ <=> Dihydrofolate + NADH + H+ (R00936, EC 1.5.1.3). Catalysed by dihydrofolate reductase: CHINAEXTREME16305.
Dihydrofolate <=> Tetrahydrofolate. Tetrahydrofolate + NADP+ <=> Dihydrofolate + NADPH + H+ (R00939, EC 1.5.1.3). Catalysed by dihydrofolate reductase: CHINAEXTREME16305.
5'-Methylthioadenosine <=> S-Methyl-5-thio-D-ribose 1-phosphate. 5'-Methylthioadenosine + Orthophosphate <=> Adenine + S-Methyl-5-thio-D-ribose 1-phosphate (R01402, EC 2.4.2.28). Catalysed by 5'-methylthioadenosine phosphorylase: CHINAEXTREME00685.
Geranylgeranyl diphosphate <=> Prephytoene diphosphate. 2 Geranylgeranyl diphosphate <=> Diphosphate + Prephytoene diphosphate (R02065, EC 2.5.1.32). Catalysed by 15-cis-phytoene synthase: CHINAEXTREME08680.
Prephytoene diphosphate <=> 15-cis-Phytoene. Prephytoene diphosphate <=> Diphosphate + 15-cis-Phytoene (R04218, EC 2.5.1.32). Catalysed by 15-cis-phytoene synthase: CHINAEXTREME08680.
5-Oxopentanoate <=> Glutarate. 5-Oxopentanoate + NAD+ + H2O <=> Glutarate + NADH + H+ (R02401, EC 1.2.1.20). Catalysed by succinate-semialdehyde dehydrogenase / glutarate-semialdehyde dehydrogenase: gabD2.
Glutaryl-CoA <=> Crotonoyl-CoA. Glutaryl-CoA + Electron-transferring flavoprotein <=> Crotonoyl-CoA + Reduced electron-transferring flavoprotein + CO2 (R02488, EC 1.3.8.6). Catalysed by glutaryl-CoA dehydrogenase: CHINAEXTREME02210.
alpha-D-Glucose 6-phosphate <=> beta-D-Glucose 6-phosphate (R02739, EC 5.3.1.9). Catalysed by glucose-6-phosphate isomerase: CHINAEXTREME00990.
2-Phosphoglycolate <=> Glycolate. 2-Phosphoglycolate + H2O <=> Glycolate + Orthophosphate (R01334, EC 3.1.3.18). Catalysed by phosphoglycolate phosphatase: CHINAEXTREME04400, CHINAEXTREME08160, CHINAEXTREME10405; phosphoglycolate phosphatase: CHINAEXTREME09135.
Glyoxylate + L-Glutamate <=> 2-Oxoglutarate + Glycine. Glycine + 2-Oxoglutarate <=> Glyoxylate + L-Glutamate (R00372, EC 2.6.1.44). Catalysed by alanine-glyoxylate transaminase / serine-glyoxylate transaminase / serine-pyruvate transaminase: CHINAEXTREME14780.
Glyoxylate <=> Glycine. L-Alanine + Glyoxylate <=> Pyruvate + Glycine (R00369, EC 2.6.1.44). Catalysed by alanine-glyoxylate transaminase / serine-glyoxylate transaminase / serine-pyruvate transaminase: CHINAEXTREME14780.
3-Ketoglutaryl-[acp] methyl ester <=> 3-Hydroxyglutaryl-[acp] methyl ester. 3-Ketoglutaryl-[acp] methyl ester + NADPH + H+ <=> 3-Hydroxyglutaryl-[acp] methyl ester + NADP+ (R10116, EC 1.1.1.100). Catalysed by 3-oxoacyl-[acyl-carrier protein] reductase: CHINAEXTREME08410, CHINAEXTREME08705, CHINAEXTREME12245, CHINAEXTREME12590, CHINAEXTREME19555.
3-Ketopimeloyl-[acp] methyl ester <=> 3-Hydroxypimeloyl-[acp] methyl ester. 3-Ketopimeloyl-[acp] methyl ester + NADPH + H+ <=> 3-Hydroxypimeloyl-[acp] methyl ester + NADP+ (R10120, EC 1.1.1.100). Catalysed by 3-oxoacyl-[acyl-carrier protein] reductase: CHINAEXTREME08410, CHINAEXTREME08705, CHINAEXTREME12245, CHINAEXTREME12590, CHINAEXTREME19555.
Adenylyl-[sulfur-carrier protein] <=> Thiocarboxy-[sulfur-carrier protein]. [Enzyme]-S-sulfanylcysteine + Adenylyl-[sulfur-carrier protein] + Reduced acceptor <=> AMP + Thiocarboxy-[sulfur-carrier protein] + [Enzyme]-cysteine + Acceptor (R07461, EC 2.8.1.4). Catalysed by tRNA uracil 4-sulfurtransferase: CHINAEXTREME15515.
UDP-glucose <=> UDP-glucuronate. UDP-glucose + H2O + 2 NAD+ <=> UDP-glucuronate + 2 NADH + 2 H+ (R00286, EC 1.1.1.22). Catalysed by UDPglucose 6-dehydrogenase: CHINAEXTREME09000.
Phenylacetic acid <=> Phenylacetyl-CoA. ATP + Phenylacetic acid + CoA <=> AMP + Diphosphate + Phenylacetyl-CoA (R02539, EC 6.2.1.30). Catalysed by phenylacetate-CoA ligase: CHINAEXTREME02475, CHINAEXTREME02545.
Phenylacetyl-CoA <=> 2-(1,2-Epoxy-1,2-dihydrophenyl)acetyl-CoA. Phenylacetyl-CoA + Oxygen + NADPH + H+ <=> 2-(1,2-Epoxy-1,2-dihydrophenyl)acetyl-CoA + H2O + NADP+ (R09838, EC 1.14.13.149). Catalysed by ring-1,2-phenylacetyl-CoA epoxidase subunit PaaA: CHINAEXTREME02525; ring-1,2-phenylacetyl-CoA epoxidase subunit PaaB: CHINAEXTREME02530; ring-1,2-phenylacetyl-CoA epoxidase subunit PaaC: CHINAEXTREME02535.
(3S)-3-Hydroxyadipyl-CoA <=> 3-Oxoadipyl-CoA. (3S)-3-Hydroxyadipyl-CoA + NAD+ <=> 3-Oxoadipyl-CoA + NADH + H+ (R06941, EC 1.1.1.157). Catalysed by 3-hydroxybutyryl-CoA dehydrogenase: CHINAEXTREME02590, CHINAEXTREME19215.
3-Oxoadipyl-CoA <=> Succinyl-CoA. Succinyl-CoA + Acetyl-CoA <=> CoA + 3-Oxoadipyl-CoA (R00829, EC 2.3.1.16). Catalysed by acetyl-CoA acyltransferase: CHINAEXTREME02480, CHINAEXTREME02635.
3-Hydroxy-L-kynurenine <=> 3-Hydroxyanthranilate. 3-Hydroxy-L-kynurenine + H2O <=> 3-Hydroxyanthranilate + L-Alanine (R02668, EC 3.7.1.3). Catalysed by kynureninase: CHINAEXTREME10900.
Oxaloacetate + Propanoyl-CoA <=> 2-Methylcitrate. 2-Methylcitrate + CoA <=> Propanoyl-CoA + Oxaloacetate + H2O (R00931, EC 2.3.3.5). Catalysed by 2-methylcitrate synthase: CHINAEXTREME07545.
L-Leucine <=> 4-Methyl-2-oxopentanoate. L-Leucine + 2-Oxoglutarate <=> 4-Methyl-2-oxopentanoate + L-Glutamate (R01090, EC 2.6.1.42). Catalysed by branched-chain amino acid aminotransferase: CHINAEXTREME01340, CHINAEXTREME09190.
3-Methylbutanoyl-CoA <=> 3-Methylcrotonyl-CoA. 3-Methylbutanoyl-CoA + FAD <=> 3-Methylcrotonyl-CoA + FADH2 (R04095, EC 1.3.8.7). Catalysed by acyl-CoA dehydrogenase: CHINAEXTREME18815, CHINAEXTREME18990.
D-Mannose 6-phosphate <=> D-Mannose 1-phosphate (R01818, EC 5.4.2.8). Catalysed by phosphomannomutase / phosphoglucomutase: CHINAEXTREME05475.
Oxaloacetate <=> L-Aspartate. L-Aspartate + 2-Oxoglutarate <=> Oxaloacetate + L-Glutamate (R00355, EC 2.6.1.1). Catalysed by aspartate aminotransferase: CHINAEXTREME10220, CHINAEXTREME13150, CHINAEXTREME20140.
5-Formyl-5,6,7,8-tetrahydromethanopterin <=> 5,10-Methenyltetrahydromethanopterin. 5,10-Methenyltetrahydromethanopterin + H2O <=> 5-Formyl-5,6,7,8-tetrahydromethanopterin + H+ (R03464, EC 3.5.4.27). Catalysed by methenyltetrahydromethanopterin cyclohydrolase: CHINAEXTREME13965.
5,10-Methylenetetrahydromethanopterin <=> 5-Methyl-5,6,7,8-tetrahydromethanopterin. 5,10-Methylenetetrahydromethanopterin + Reduced coenzyme F420 <=> 5-Methyl-5,6,7,8-tetrahydromethanopterin + Coenzyme F420 (R04464, EC 1.5.98.2). Catalysed by 5,10-methylenetetrahydromethanopterin reductase: CHINAEXTREME06980.
Coenzyme M 7-mercaptoheptanoylthreonine-phosphate heterodisulfide <=> Coenzyme B + Coenzyme M. Coenzyme B + Coenzyme M + 2 Reduced ferredoxin + 2 CO2 + 2 H+ <=> Coenzyme M 7-mercaptoheptanoylthreonine-phosphate heterodisulfide + 2 Oxidized ferredoxin + 2 Formate (R11944, EC 1.8.98.6). Catalysed by formate dehydrogenase (coenzyme F420) alpha subunit: CHINAEXTREME08970.
N-Acetyl-L-citrulline <=> L-Citrulline. N-Acetyl-L-citrulline + H2O <=> Acetate + L-Citrulline (R09107, EC 3.5.1.16). Catalysed by acetylornithine deacetylase: CHINAEXTREME07280.
Indoleglycerol phosphate <=> Indole. Indoleglycerol phosphate <=> Indole + D-Glyceraldehyde 3-phosphate (R02340, EC 4.2.1.20). Catalysed by tryptophan synthase alpha chain: CHINAEXTREME00245; tryptophan synthase beta chain: CHINAEXTREME00195, CHINAEXTREME00250.
7,8-Dihydroneopterin 3'-triphosphate <=> 6-Carboxy-5,6,7,8-tetrahydropterin. 7,8-Dihydroneopterin 3'-triphosphate + H2O <=> 6-Carboxy-5,6,7,8-tetrahydropterin + Acetaldehyde + Triphosphate (R09959, EC 4.1.2.50). Catalysed by 6-pyruvoyltetrahydropterin/6-carboxytetrahydropterin synthase: CHINAEXTREME19405.
6-Carboxy-5,6,7,8-tetrahydropterin <=> 7-Carboxy-7-carbaguanine. 6-Carboxy-5,6,7,8-tetrahydropterin <=> 7-Carboxy-7-carbaguanine + Ammonia (R10002, EC 4.3.99.3). Catalysed by 7-carboxy-7-deazaguanine synthase: CHINAEXTREME19410.
7-Carboxy-7-carbaguanine <=> 7-Cyano-7-carbaguanine. 2 ATP + Ammonia + 7-Carboxy-7-carbaguanine <=> 2 AMP + 2 Diphosphate + 7-Cyano-7-carbaguanine (R09978, EC 6.3.4.20). Catalysed by 7-cyano-7-deazaguanine synthase: CHINAEXTREME19415.
Acetate <=> Acetyl-CoA. ATP + Acetate + CoA <=> AMP + Diphosphate + Acetyl-CoA (R00235, EC 6.2.1.1). Catalysed by acetyl-CoA synthetase: CHINAEXTREME00710, CHINAEXTREME07620, CHINAEXTREME14135, CHINAEXTREME15980, CHINAEXTREME18670, CHINAEXTREME18680.
IMP <=> Inosine. IMP + H2O <=> Inosine + Orthophosphate (R01126, EC 3.1.3.5). Catalysed by 5'/3'-nucleotidase: CHINAEXTREME17310, CHINAEXTREME19810; 5'-nucleotidase / UDP-sugar diphosphatase: CHINAEXTREME02175.
AMP <=> Adenosine. AMP + H2O <=> Adenosine + Orthophosphate (R00183, EC 3.1.3.5). Catalysed by 5'/3'-nucleotidase: CHINAEXTREME17310, CHINAEXTREME19810; 5'-nucleotidase / UDP-sugar diphosphatase: CHINAEXTREME02175.
2-trans,6-trans-Farnesal <=> Farnesoic acid. 2-trans,6-trans-Farnesal + NAD+ + H2O <=> Farnesoic acid + NADH + H+ (R08146, EC 1.2.1.3). Catalysed by aldehyde dehydrogenase (NAD+): CHINAEXTREME09180, CHINAEXTREME19360.
Pimeloyl-[acyl-carrier protein] <=> 8-Amino-7-oxononanoate. Pimeloyl-[acyl-carrier protein] + L-Alanine <=> 8-Amino-7-oxononanoate + Acyl-carrier protein + CO2 (R10124, EC 2.3.1.47). Catalysed by 8-amino-7-oxononanoate synthase: CHINAEXTREME10670.
Pimeloyl-CoA <=> 8-Amino-7-oxononanoate. Pimeloyl-CoA + L-Alanine <=> 8-Amino-7-oxononanoate + CoA + CO2 (R03210, EC 2.3.1.47). Catalysed by 8-amino-7-oxononanoate synthase: CHINAEXTREME10670.
(S)-Allantoin <=> Allantoate. (S)-Allantoin + H2O <=> Allantoate (R02425, EC 3.5.2.5). Catalysed by allantoinase: CHINAEXTREME16635.
L-Threonine <=> 2-Oxobutanoate. L-Threonine <=> 2-Oxobutanoate + Ammonia (R00996, EC 4.3.1.19). Catalysed by threonine dehydratase: CHINAEXTREME04480, CHINAEXTREME07520.
L-Homocysteine <=> L-Cystathionine. O-Acetyl-L-serine + L-Homocysteine <=> L-Cystathionine + Acetate (R10305, EC 2.5.1.134). Catalysed by cystathionine beta-synthase (O-acetyl-L-serine): CHINAEXTREME17445.
L-Cystathionine <=> L-Cysteine. L-Cystathionine + H2O <=> L-Cysteine + Ammonia + 2-Oxobutanoate (R01001, EC 4.4.1.1). Catalysed by cystathionine gamma-lyase: CHINAEXTREME10005.
7,8-Dihydroneopterin 3'-triphosphate <=> 6-Pyruvoyltetrahydropterin. 7,8-Dihydroneopterin 3'-triphosphate <=> 6-Pyruvoyltetrahydropterin + Triphosphate (R04286, EC 4.2.3.12). Catalysed by 6-pyruvoyltetrahydropterin/6-carboxytetrahydropterin synthase: CHINAEXTREME19405.
L-Tyrosine <=> Tyramine. L-Tyrosine <=> Tyramine + CO2 (R00736, EC 4.1.1.25). Catalysed by tyrosine decarboxylase / aspartate 1-decarboxylase: CHINAEXTREME00545.
Ammonia <=> L-Glutamine. ATP + L-Glutamate + Ammonia <=> ADP + Orthophosphate + L-Glutamine (R00253, EC 6.3.1.2). Catalysed by glutamine synthetase: CHINAEXTREME07425, CHINAEXTREME17880.
Very-long-chain acyl-CoA <=> Very-long-chain alpha-carboxyacyl-CoA. ATP + Very-long-chain acyl-CoA + HCO3- <=> ADP + Orthophosphate + Very-long-chain alpha-carboxyacyl-CoA (R13256, EC 6.4.1.-). Catalysed by acetyl-CoA/propionyl-CoA/long-chain acyl-CoA carboxylase, biotin carboxylase, biotin carboxyl carrier protein: CHINAEXTREME19510.
(2R)-3-Sulfolactate <=> 3-Sulfopyruvate. (2R)-3-Sulfolactate + NAD+ <=> 3-Sulfopyruvate + NADH + H+ (R07136, EC 1.1.1.37). Catalysed by malate dehydrogenase: CHINAEXTREME04405.
N-Acetylornithine <=> L-Ornithine. N-Acetylornithine + H2O <=> Acetate + L-Ornithine (R00669, EC 3.5.1.16). Catalysed by acetylornithine deacetylase: CHINAEXTREME07280.
L-Aspartate 4-semialdehyde <=> L-2,4-Diaminobutanoate. L-Glutamate + L-Aspartate 4-semialdehyde <=> 2-Oxoglutarate + L-2,4-Diaminobutanoate (R06977, EC 2.6.1.76). Catalysed by diaminobutyrate-2-oxoglutarate transaminase: CHINAEXTREME06870.
L-Aspartate <=> beta-Alanine. L-Aspartate <=> beta-Alanine + CO2 (R00489, EC 4.1.1.11). Catalysed by tyrosine decarboxylase / aspartate 1-decarboxylase: CHINAEXTREME00545.
Acetyl-CoA + Malonyl-[acyl-carrier protein] <=> Acetoacetyl-[acp]. Acetyl-CoA + Malonyl-[acyl-carrier protein] <=> Acetoacetyl-[acp] + CoA + CO2 (R10707, EC 2.3.1.180). Catalysed by 3-oxoacyl-[acyl-carrier-protein] synthase III: CHINAEXTREME15630.
Acetoacetate <=> (R)-3-Hydroxybutanoate. (R)-3-Hydroxybutanoate + NAD+ <=> Acetoacetate + NADH + H+ (R01361, EC 1.1.1.30). Catalysed by 3-hydroxybutyrate dehydrogenase: CHINAEXTREME00705, CHINAEXTREME09855.
3-Aminopropanal <=> beta-Alanine. 3-Aminopropanal + NAD+ + H2O <=> beta-Alanine + NADH + H+ (R00904, EC 1.2.1.3). Catalysed by aldehyde dehydrogenase (NAD+): CHINAEXTREME09180, CHINAEXTREME19360.
D-Glucose 1-phosphate <=> dTDP-glucose. dTTP + D-Glucose 1-phosphate <=> Diphosphate + dTDP-glucose (R02328, EC 2.7.7.24). Catalysed by glucose-1-phosphate thymidylyltransferase: CHINAEXTREME01375, CHINAEXTREME09360, CHINAEXTREME10545, CHINAEXTREME10570, CHINAEXTREME14480, CHINAEXTREME19255; UDP-N-acetylglucosamine diphosphorylase / glucose-1-phosphate thymidylyltransferase / UDP-N-acetylgalactosamine diphosphorylase / glucosamine-1-phosphate N-acetyltransferase / galactosamine-1-phosphate N-acetyltransferase: CHINAEXTREME04935, CHINAEXTREME16435.
L-Glutamate + L-Cysteine <=> gamma-L-Glutamyl-L-cysteine. ATP + L-Glutamate + L-Cysteine <=> ADP + Orthophosphate + gamma-L-Glutamyl-L-cysteine (R00894, EC 6.3.2.2). Catalysed by glutamate---cysteine ligase / carboxylate-amine ligase: CHINAEXTREME15745.
UDP-2,3-diacetamido-2,3-dideoxy-alpha-D-glucuronate <=> UDP-2,3-diacetamido-2,3-dideoxy-alpha-D-mannuronate (R09600, EC 5.1.3.23). Catalysed by UDP-GlcNAc3NAcA epimerase: CHINAEXTREME15900.
GDP-4-dehydro-6-deoxy-D-mannose <=> GDP-4-amino-4,6-dideoxy-alpha-D-mannose. GDP-4-amino-4,6-dideoxy-alpha-D-mannose + 2-Oxoglutarate <=> GDP-4-dehydro-6-deoxy-D-mannose + L-Glutamate (R10460, EC 2.6.1.102). Catalysed by perosamine synthetase: CHINAEXTREME16570.
1D-myo-Inositol 3-phosphate <=> myo-Inositol. 1D-myo-Inositol 3-phosphate + H2O <=> myo-Inositol + Orthophosphate (R01187, EC 3.1.3.25). Catalysed by myo-inositol-1(or 4)-monophosphatase: CHINAEXTREME11040, CHINAEXTREME11890, CHINAEXTREME15825.
N4-Acetylaminobutanal <=> 4-Acetamidobutanoate. N4-Acetylaminobutanal + NAD+ + H2O <=> 4-Acetamidobutanoate + NADH + H+ (R05050, EC 1.2.1.3). Catalysed by aldehyde dehydrogenase (NAD+): CHINAEXTREME09180, CHINAEXTREME19360.
(S)-Malate <=> Pyruvate + CO2. (S)-Malate + NADP+ <=> Pyruvate + CO2 + NADPH + H+ (R00216, EC 1.1.1.40). Catalysed by malate dehydrogenase (oxaloacetate-decarboxylating)(NADP+): CHINAEXTREME12490.
